Oscillatoria-nigro-viridis (paromita98/RECONSTRUCTION-OF-GENOME-SCALE-METABOLIC-MODEL): L-rhamnose degradation II
Organism: an organism or community that the file does not name
7 reactions and 3 genes.

1. Pyruvaldehyde:NAD+ oxidoreductase, EC 1.2.1.22
   H2O + NAD + 2-Oxopropanal -> 2 H+ + Pyruvate + NADH  (cytosol)
   Genes: NC_019729_1_153372_151996 or NC_019729_1_3263747_3262245 or NC_019729_1_976207_977715
   KEGG R00203; MetaNetX MNXR106430

2. (S)-lactaldehyde:NAD+ oxidoreductase, EC 1.2.1.21
   H2O + NAD + L-Lactaldehyde -> 2 H+ + NADH + L-Lactate  (cytosol)
   Genes: NC_019729_1_153372_151996 or NC_019729_1_3263747_3262245 or NC_019729_1_976207_977715
   KEGG R01446; MetaNetX MNXR101018

3. L-Rhamnofuranose:NAD+ 1-oxidoreductase, EC 1.1.1.173
   NAD + L-Rhamnofuranose <-> H+ + NADH + L-Rhamno-1,4-lactone  (cytosol)
   KEGG R03942; MetaNetX MNXR108543

4. L-rhamno-1,4-lactone lactonohydrolase, EC 3.1.1.65
   H2O + L-Rhamno-1,4-lactone <-> H+ + L-Rhamnonate  (cytosol)
   KEGG R03772; MetaNetX MNXR108414

5. L-Rhamnonate hydro-lyase, EC 4.2.1.90
   L-Rhamnonate -> H2O + 2-Dehydro-3-deoxy-L-rhamnonate  (cytosol)
   KEGG R03774; MetaNetX MNXR108415

6. L-fucose:NAD+ 1-oxidoreductase, EC 1.1.1.173
   NAD + L-Fucose <-> H+ + NADH + L-Fucono-1,5-lactone  (cytosol)
   KEGG R08926; MetaNetX MNXR112417

7. L-fuconolactone hydrolase, EC 3.1.1.65
   H2O + L-Fucono-1,5-lactone -> H+ + L-Fuconate  (cytosol)

Genes: NC_019729_1_153372_151996, NC_019729_1_3263747_3262245, NC_019729_1_976207_977715